Fatty acid elongation in Streptococcus suis ST1
Subsystem of Path2Models BMID000000142129, a genome-scale metabolic model of Streptococcus suis ST1. It holds 1 reaction and 1 gene.
The model assigns no subsystems; reactions are grouped by the KEGG pathway of their KEGG reaction, so a group may be only a fragment of its pathway. Arrows are two-way because the pipeline did not curate directions.

1. butanoyl-CoA:acetyl-CoA C-butanoyltransferase, EC 2.3.1.155, 2.3.1.16, 2.3.1.9
   CoA + 3-oxohexanoyl-CoA <-> acetyl-CoA(4-) + butanoyl-CoA  (intracellular)
   Genes: SSUST1_1519